One subsystem of azospira_genomic (mishakula-group/community_sampling), a genome-scale metabolic model of an organism or community that the file does not name: 6 reactions and 3 genes.
The model file names no subsystems; reactions are grouped by the subsystem or pathway that their identifiers have in BiGG, VMH, KEGG or MetaCyc, so a group may be only a fragment of its pathway.

1. GTP 7,8-8,9-dihydrolase, EC 3.5.4.16
   H2O0 [oryzae_c] + GTP0 [oryzae_c] + 0.01 oryzae_GTPCI_oryzae_c upper bound [fraction_reaction] -> 2 H+0 [oryzae_c] + Formate0 [oryzae_c] + 7,8-Dihydroneopterin 3'-triphosphate0 [oryzae_c]
   Genes: oryzae_NC_016616_1_254857_255636 or oryzae_NC_016616_1_3776420_3777190
   KEGG R00424; MetaNetX MNXR100453

2. 2-amino-4-hydroxy-6-(erythro-1,2,3-trihydroxypropyl) dihydropteridine triphosphate lyase, EC 4.2.3.12, 4.6.1.10
   7,8-Dihydroneopterin 3'-triphosphate0 [oryzae_c] + 0.01 oryzae_rxn02986_oryzae_c0_oryzae_c upper bound [fraction_reaction] <-> Triphosphate0 [oryzae_c] + 6-Pyruvoyltetrahydropterin0 [oryzae_c] + 0.01 oryzae_rxn02986_oryzae_c0_oryzae_c lower bound [fraction_reaction]
   Genes: oryzae_NC_016616_1_2266515_2266943
   MetaNetX MNXR103331

3. formamidopyrimidine nucleoside triphosphate amidohydrolase, EC 3.5.4.16
   H2O0 [oryzae_c] + Formamidopyrimidine nucleoside triphosphate0 [oryzae_c] + 0.01 oryzae_rxn03419_oryzae_c0_oryzae_c upper bound [fraction_reaction] <-> H+0 [oryzae_c] + Formate0 [oryzae_c] + 2,5-Diaminopyrimidine nucleoside triphosphate0 [oryzae_c] + 0.01 oryzae_rxn03419_oryzae_c0_oryzae_c lower bound [fraction_reaction]
   Genes: oryzae_NC_016616_1_254857_255636 or oryzae_NC_016616_1_3776420_3777190
   MetaNetX MNXR105382

4. 2,5-Diaminopyrimidine nucleoside triphosphate mutase, EC 3.5.4.16
   2,5-Diaminopyrimidine nucleoside triphosphate0 [oryzae_c] + 0.01 oryzae_r0777_oryzae_c upper bound [fraction_reaction] <-> 2,5-Diamino-6-(5'-triphosphoryl-3',4'-trihydroxy-2'-oxopentyl)- amino-4-oxopyrimidine0 [oryzae_c] + 0.01 oryzae_r0777_oryzae_c lower bound [fraction_reaction]
   Genes: oryzae_NC_016616_1_254857_255636 or oryzae_NC_016616_1_3776420_3777190
   KEGG R05048; MetaNetX MNXR105383

5. 2-Amino-4-hydroxy-6-(erythro-1,2,3-trihydroxypropyl) dihydropteridine triphosphate hydrolase, EC 3.5.4.16
   2,5-Diamino-6-(5'-triphosphoryl-3',4'-trihydroxy-2'-oxopentyl)- amino-4-oxopyrimidine0 [oryzae_c] + 0.01 oryzae_r0708_oryzae_c lower bound [fraction_reaction] -> H2O0 [oryzae_c] + 7,8-Dihydroneopterin 3'-triphosphate0 [oryzae_c]
   Genes: oryzae_NC_016616_1_254857_255636 or oryzae_NC_016616_1_3776420_3777190
   KEGG R04639; MetaNetX MNXR105370

6. GTP 8,9-hydrolase, EC 3.5.4.16
   H2O0 [oryzae_c] + GTP0 [oryzae_c] + 0.01 oryzae_rxn00302_oryzae_c0_oryzae_c upper bound [fraction_reaction] -> H+0 [oryzae_c] + Formamidopyrimidine nucleoside triphosphate0 [oryzae_c]
   Genes: oryzae_NC_016616_1_254857_255636 or oryzae_NC_016616_1_3776420_3777190
   MetaNetX MNXR105308

Subsystem: erythro-tetrahydrobiopterin biosynthesis I